iDK1463 (sys-bio/antimony): arsenic detoxification (mammals)
Organism: an organism or community that the file does not name
1 reaction.
The model file names no subsystems; reactions are grouped by the subsystem or pathway that their identifiers have in BiGG, VMH, KEGG or MetaCyc, so a group may be only a fragment of its pathway.

Boundary reactions, extracellular space, leaves the system: Arsenite.